Fatty acid activation (endoplasmic reticular) in Homo sapiens
Subsystem of blankName (saracardoso/Metabolic_Models), a genome-scale metabolic model of Homo sapiens. It holds 55 reactions and 11 genes.

1. MAR02942, EC 6.2.1.3
   AMP + lauroyl-CoA + PPi → ATP + CoA + lauric acid  (endoplasmic reticulum)
   Genes: ACSL4 or ACSBG1 or ACSL3 or ACSBG2 or SLC27A2 or ACSL1 or ACSL6 or ACSL5 or MEIKIN Closed in the default model.

2. MAR02943, EC 6.2.1.3
   AMP + PPi + tridecanoyl-CoA → ATP + CoA + tridecylic acid  (endoplasmic reticulum)
   Genes: ACSL4 or ACSBG1 or ACSL3 or ACSBG2 or SLC27A2 or ACSL1 or ACSL6 or ACSL5 or MEIKIN Closed in the default model.

3. MAR02944, EC 6.2.1.3
   AMP + myristoyl-CoA + PPi → ATP + CoA + myristic acid  (endoplasmic reticulum)
   Genes: ACSL4 or ACSBG1 or ACSL3 or ACSBG2 or SLC27A2 or ACSL1 or ACSL6 or ACSL5 or MEIKIN Closed in the default model.

4. MAR02945, EC 6.2.1.3
   5-tetradecenoyl-CoA + AMP + PPi → ATP + CoA + physeteric acid  (endoplasmic reticulum)
   Genes: ACSL4 or ACSBG1 or ACSL3 or ACSBG2 or SLC27A2 or ACSL1 or ACSL6 or ACSL5 or MEIKIN Closed in the default model.

5. MAR02946, EC 6.2.1.3
   (9E)-tetradecenoic acid + ATP + CoA → (9E)-tetradecenoyl-CoA + AMP + PPi  (endoplasmic reticulum)
   Genes: ACSL4 or ACSBG1 or ACSL3 or ACSBG2 or SLC27A2 or ACSL1 or ACSL6 or ACSL5 or MEIKIN Closed in the default model.

6. MAR02947, EC 6.2.1.3
   (7Z)-tetradecenoic acid + ATP + CoA → (7Z)-tetradecenoyl-CoA + AMP + PPi  (endoplasmic reticulum)
   Genes: ACSL4 or ACSBG1 or ACSL3 or ACSBG2 or SLC27A2 or ACSL1 or ACSL6 or ACSL5 or MEIKIN Closed in the default model.

7. MAR02948, EC 6.2.1.3
   AMP + pentadecanoyl-CoA + PPi → ATP + CoA + pentadecylic acid  (endoplasmic reticulum)
   Genes: ACSL4 or ACSBG1 or ACSL3 or ACSBG2 or SLC27A2 or ACSL1 or ACSL6 or ACSL5 or MEIKIN Closed in the default model.

8. MAR02949, EC 6.2.1.3
   AMP + palmitoyl-CoA + PPi → ATP + CoA + palmitate  (endoplasmic reticulum)
   Genes: ACSL4 or ACSBG1 or ACSL3 or ACSBG2 or SLC27A2 or ACSL1 or ACSL6 or ACSL5 or MEIKIN
   Evidence: PMID 8584017, 10548543, 17379924, 17681178, 10548543 Closed in the default model.

9. MAR02951, EC 6.2.1.3
   7-hexadecenoyl-CoA + AMP + PPi → 7-palmitoleic acid + ATP + CoA  (endoplasmic reticulum)
   Genes: ACSL4 or ACSBG1 or ACSL3 or ACSBG2 or SLC27A2 or ACSL1 or ACSL6 or ACSL5 or MEIKIN Closed in the default model.

10. MAR02952, EC 6.2.1.3
   AMP + palmitoleoyl-CoA + PPi → ATP + CoA + palmitolate  (endoplasmic reticulum)
   Genes: ACSL4 or ACSBG1 or ACSL3 or ACSBG2 or SLC27A2 or ACSL1 or ACSL6 or ACSL5 or MEIKIN
   Evidence: PMID 8584017, 9784915, 10479480 Closed in the default model.

11. MAR02954, EC 6.2.1.3
   AMP + heptadecanoyl-CoA + PPi → ATP + CoA + margaric acid  (endoplasmic reticulum)
   Genes: ACSL4 or ACSBG1 or ACSL3 or ACSBG2 or SLC27A2 or ACSL1 or ACSL6 or ACSL5 or MEIKIN Closed in the default model.

12. MAR02955, EC 6.2.1.3
   (10Z)-heptadecenoic acid + ATP + CoA → (10Z)-heptadecenoyl-CoA + AMP + PPi  (endoplasmic reticulum)
   Genes: ACSL4 or ACSBG1 or ACSL3 or ACSBG2 or SLC27A2 or ACSL1 or ACSL6 or ACSL5 or MEIKIN Closed in the default model.

13. MAR02956, EC 6.2.1.3
   9-heptadecenoyl-CoA + AMP + PPi → 9-heptadecylenic acid + ATP + CoA  (endoplasmic reticulum)
   Genes: ACSL4 or ACSBG1 or ACSL3 or ACSBG2 or SLC27A2 or ACSL1 or ACSL6 or ACSL5 or MEIKIN Closed in the default model.

14. MAR02957, EC 6.2.1.3
   AMP + PPi + stearoyl-CoA → ATP + CoA + stearate  (endoplasmic reticulum)
   Genes: ACSL4 or ACSBG1 or ACOT2 or ACSL3 or ACSBG2 or SLC27A2 or ACSL1 or ACSL6 or ACOT4 or ACSL5 or MEIKIN
   Evidence: PMID 8584017 Closed in the default model.

15. MAR02959, EC 6.2.1.3
   ATP + CoA + oleate → AMP + oleoyl-CoA + PPi  (endoplasmic reticulum)
   Genes: ACSL4 or ACSBG1 or ACSL3 or ACSBG2 or SLC27A2 or ACSL1 or ACSL6 or ACSL5 or MEIKIN
   Evidence: PMID 8584017 Closed in the default model.

16. MAR02961, EC 6.2.1.3
   (9E)-octadecenoyl-CoA + AMP + PPi → ATP + CoA + elaidate  (endoplasmic reticulum)
   Genes: ACSL4 or ACSBG1 or ACSL3 or ACSBG2 or SLC27A2 or ACSL1 or ACSL6 or ACSL5 or MEIKIN Closed in the default model.

17. MAR02962, EC 6.2.1.3
   (13Z)-octadecenoic acid + ATP + CoA → (13Z)-octadecenoyl-CoA + AMP + PPi  (endoplasmic reticulum)
   Genes: ACSL4 or ACSBG1 or ACSL3 or ACSBG2 or SLC27A2 or ACSL1 or ACSL6 or ACSL5 or MEIKIN Closed in the default model.

18. MAR02963, EC 6.2.1.3
   AMP + cis-vaccenoyl-CoA + PPi → ATP + cis-vaccenic acid + CoA  (endoplasmic reticulum)
   Genes: ACSL4 or ACSBG1 or ACSL3 or ACSBG2 or SLC27A2 or ACSL1 or ACSL6 or ACSL5 or MEIKIN Closed in the default model.

19. MAR02964, EC 6.2.1.3
   (6Z,9Z)-octadecadienoic acid + ATP + CoA → (6Z,9Z)-octadecadienoyl-CoA + AMP + PPi  (endoplasmic reticulum)
   Genes: ACSL4 or ACSBG1 or ACSL3 or ACSBG2 or SLC27A2 or ACSL1 or ACSL6 or ACSL5 or MEIKIN Closed in the default model.

20. MAR02965, EC 6.2.1.3
   AMP + nonadecanoyl-CoA + PPi → ATP + CoA + nonadecylic acid  (endoplasmic reticulum)
   Genes: ACSL4 or ACSBG1 or ACSL3 or ACSBG2 or SLC27A2 or ACSL1 or ACSL6 or ACSL5 or MEIKIN Closed in the default model.

21. MAR02966, EC 6.2.1.3
   AMP + eicosanoyl-CoA + PPi → ATP + CoA + eicosanoate  (endoplasmic reticulum)
   Genes: ACSL4 or ACSBG1 or ACSL3 or ACSBG2 or SLC27A2 or ACSL1 or ACSL6 or ACSL5 or MEIKIN Closed in the default model.

22. MAR02967, EC 6.2.1.3
   (11Z)-eicosenoyl-CoA + AMP + PPi → ATP + cis-gondoic acid + CoA  (endoplasmic reticulum)
   Genes: ACSL4 or ACSBG1 or ACSL3 or ACSBG2 or SLC27A2 or ACSL1 or ACSL6 or ACSL5 or MEIKIN Closed in the default model.

23. MAR02968, EC 6.2.1.3
   (13Z)-eicosenoic acid + ATP + CoA → (13Z)-eicosenoyl-CoA + AMP + PPi  (endoplasmic reticulum)
   Genes: ACSL4 or ACSBG1 or ACSL3 or ACSBG2 or SLC27A2 or ACSL1 or ACSL6 or ACSL5 or MEIKIN Closed in the default model.

24. MAR02969, EC 6.2.1.3
   9-eicosenoic acid + ATP + CoA → 9-eicosenoyl-CoA + AMP + PPi  (endoplasmic reticulum)
   Genes: ACSL4 or ACSBG1 or ACSL3 or ACSBG2 or SLC27A2 or ACSL1 or ACSL6 or ACSL5 or MEIKIN Closed in the default model.

25. MAR02970, EC 6.2.1.3
   (8Z,11Z)-eicosadienoyl-CoA + AMP + PPi → 8,11-eicosadienoic acid + ATP + CoA  (endoplasmic reticulum)
   Genes: ACSL4 or ACSBG1 or ACSL3 or ACSBG2 or SLC27A2 or ACSL1 or ACSL6 or ACSL5 or MEIKIN Closed in the default model.

26. MAR02971, EC 6.2.1.3
   (5Z,8Z,11Z)-eicosatrienoyl-CoA + AMP + PPi → ATP + CoA + mead acid  (endoplasmic reticulum)
   Genes: ACSL4 or ACSBG1 or ACSL3 or ACSBG2 or SLC27A2 or ACSL1 or ACSL6 or ACSL5 or MEIKIN Closed in the default model.

27. MAR02972, EC 6.2.1.3
   AMP + heneicosanoyl-CoA + PPi → ATP + CoA + henicosanoic acid  (endoplasmic reticulum)
   Genes: ACSL4 or ACSBG1 or ACSL3 or ACSBG2 or SLC27A2 or ACSL1 or ACSL6 or ACSL5 or MEIKIN Closed in the default model.

28. MAR02973, EC 6.2.1.3
   AMP + docosanoyl-CoA + PPi → ATP + behenic acid + CoA  (endoplasmic reticulum)
   Genes: ACSL4 or ACSBG1 or ACSL3 or ACSBG2 or SLC27A2 or ACSL1 or ACSL6 or ACSL5 or MEIKIN Closed in the default model.

29. MAR02974, EC 6.2.1.3
   (13Z)-docosenoyl-CoA + AMP + PPi → ATP + cis-erucic acid + CoA  (endoplasmic reticulum)
   Genes: ACSL4 or ACSBG1 or ACSL3 or ACSBG2 or SLC27A2 or ACSL1 or ACSL6 or ACSL5 or MEIKIN Closed in the default model.

30. MAR02975, EC 6.2.1.3
   (11Z)-docosenoyl-CoA + AMP + PPi → ATP + cis-cetoleic acid + CoA  (endoplasmic reticulum)
   Genes: ACSL4 or ACSBG1 or ACSL3 or ACSBG2 or SLC27A2 or ACSL1 or ACSL6 or ACSL5 or MEIKIN Closed in the default model.

31. MAR02976, EC 6.2.1.3
   AMP + PPi + tricosanoyl-CoA → ATP + CoA + tricosanoic acid  (endoplasmic reticulum)
   Genes: ACSL4 or ACSBG1 or ACSL3 or ACSBG2 or SLC27A2 or ACSL1 or ACSL6 or ACSL5 or MEIKIN Closed in the default model.

32. MAR02977, EC 6.2.1.3
   AMP + PPi + tetracosanoyl-CoA → ATP + CoA + lignocerate  (endoplasmic reticulum)
   Genes: ACSL4 or ACSBG1 or ACSL3 or ACSBG2 or SLC27A2 or ACSL1 or ACSL6 or ACSL5 or MEIKIN Closed in the default model.

33. MAR02978, EC 6.2.1.3
   (15Z)-tetracosenoyl-CoA + AMP + PPi → ATP + CoA + nervonic acid  (endoplasmic reticulum)
   Genes: ACSL4 or ACSBG1 or ACSL3 or ACSBG2 or SLC27A2 or ACSL1 or ACSL6 or ACSL5 or MEIKIN Closed in the default model.

34. MAR02979, EC 6.2.1.3
   AMP + hexacosanoyl-CoA + PPi → ATP + cerotic acid + CoA  (endoplasmic reticulum)
   Genes: ACSL4 or ACSBG1 or ACSL3 or ACSBG2 or SLC27A2 or ACSL1 or ACSL6 or ACSL5 or MEIKIN Closed in the default model.

35. MAR02980, EC 6.2.1.3
   AMP + hexacosenoyl-CoA + PPi → ATP + CoA + ximenic acid  (endoplasmic reticulum)
   Genes: ACSL4 or ACSBG1 or ACSL3 or ACSBG2 or SLC27A2 or ACSL1 or ACSL6 or ACSL5 or MEIKIN Closed in the default model.

36. MAR02981, EC 6.2.1.3
   AMP + linolenoyl-CoA + PPi ⇌ ATP + CoA + linolenate  (endoplasmic reticulum)
   Genes: ACSL4 or ACSBG1 or ACSL3 or ACSBG2 or SLC27A2 or ACSL1 or ACSL6 or ACSL5 or MEIKIN

37. MAR02982, EC 6.2.1.3
   (6Z,9Z,12Z,15Z)-octadecatetraenoyl-CoA + AMP + PPi → ATP + CoA + stearidonic acid  (endoplasmic reticulum)
   Genes: ACSL4 or ACSBG1 or ACSL3 or ACSBG2 or SLC27A2 or ACSL1 or ACSL6 or ACSL5 or MEIKIN Closed in the default model.

38. MAR02983, EC 6.2.1.3
   (8Z,11Z,14Z,17Z)-eicosatetraenoyl-CoA + AMP + PPi → ATP + CoA + omega-3-arachidonic acid  (endoplasmic reticulum)
   Genes: ACSL4 or ACSBG1 or ACSL3 or ACSBG2 or SLC27A2 or ACSL1 or ACSL6 or ACSL5 or MEIKIN Closed in the default model.

39. MAR02984, EC 6.2.1.3
   (5Z,8Z,11Z,14Z,17Z)-eicosapentaenoyl-CoA + AMP + PPi → ATP + CoA + EPA  (endoplasmic reticulum)
   Genes: ACSL4 or ACSBG1 or ACSL3 or ACSBG2 or SLC27A2 or ACSL1 or ACSL6 or ACSL5 or MEIKIN
   Evidence: PMID 10479480, 9784915, 10479480, 9784915 Closed in the default model.

40. MAR02985, EC 6.2.1.3
   (7Z,10Z,13Z,16Z,19Z)-docosapentaenoyl-CoA + AMP + PPi → ATP + CoA + DPA  (endoplasmic reticulum)
   Genes: ACSL4 or ACSBG1 or ACSL3 or ACSBG2 or SLC27A2 or ACSL1 or ACSL6 or ACSL5 or MEIKIN Closed in the default model.

41. MAR02986, EC 6.2.1.3
   (9Z,12Z,15Z,18Z,21Z)-TPA + ATP + CoA → (9Z,12Z,15Z,18Z,21Z)-tetracosapentaenoyl-CoA + AMP + PPi  (endoplasmic reticulum)
   Genes: ACSL4 or ACSBG1 or ACSL3 or ACSBG2 or SLC27A2 or ACSL1 or ACSL6 or ACSL5 or MEIKIN Closed in the default model.

42. MAR02987, EC 6.2.1.3
   (6Z,9Z,12Z,15Z,18Z,21Z)-THA + ATP + CoA → (6Z,9Z,12Z,15Z,18Z,21Z)-tetracosahexaenoyl-CoA + AMP + PPi  (endoplasmic reticulum)
   Genes: ACSL4 or ACSBG1 or ACSL3 or ACSBG2 or SLC27A2 or ACSL1 or ACSL6 or ACSL5 or MEIKIN
   Evidence: PMID 9784915, 9784915 Closed in the default model.

43. MAR02988, EC 6.2.1.3
   (4Z,7Z,10Z,13Z,16Z,19Z)-docosahexaenoyl-CoA + AMP + PPi → ATP + CoA + DHA  (endoplasmic reticulum)
   Genes: ACSL4 or ACSBG1 or ACSL3 or ACSBG2 or SLC27A2 or ACSL1 or ACSL6 or ACSL5 or MEIKIN Closed in the default model.

44. MAR02989, EC 6.2.1.3
   (11Z,14Z,17Z)-eicosatrienoic acid + ATP + CoA → (11Z,14Z,17Z)-eicosatrienoyl-CoA + AMP + PPi  (endoplasmic reticulum)
   Genes: ACSL4 or ACSBG1 or ACSL3 or ACSBG2 or SLC27A2 or ACSL1 or ACSL6 or ACSL5 or MEIKIN Closed in the default model.

45. MAR02990, EC 6.2.1.3
   13,16,19-docosatrienoic acid + ATP + CoA → 13,16,19-docosatrienoyl-CoA + AMP + PPi  (endoplasmic reticulum)
   Genes: ACSL4 or ACSBG1 or ACSL3 or ACSBG2 or SLC27A2 or ACSL1 or ACSL6 or ACSL5 or MEIKIN Closed in the default model.

46. MAR02991, EC 6.2.1.3
   AMP + linoleoyl-CoA + PPi → ATP + CoA + linoleate  (endoplasmic reticulum)
   Genes: ACSL4 or ACSBG1 or ACSL3 or ACSBG2 or SLC27A2 or ACSL1 or ACSL6 or ACSL5 or MEIKIN
   Evidence: PMID 8584017 Closed in the default model.

47. MAR02992, EC 6.2.1.3
   AMP + gamma-linolenoyl-CoA + PPi → ATP + CoA + gamma-linolenate  (endoplasmic reticulum)
   Genes: ACSL4 or ACSBG1 or ACSL3 or ACSBG2 or SLC27A2 or ACSL1 or ACSL6 or ACSL5 or MEIKIN
   Evidence: PMID 8584017 Closed in the default model.

48. MAR02994, EC 6.2.1.3
   AMP + dihomo-gamma-linolenoyl-CoA + PPi → ATP + CoA + dihomo-gamma-linolenate  (endoplasmic reticulum)
   Genes: ACSL4 or ACSBG1 or ACSL3 or ACSBG2 or SLC27A2 or ACSL1 or ACSL6 or ACSL5 or MEIKIN Closed in the default model.

49. MAR02996, EC 6.2.1.3
   AMP + arachidonyl-CoA + PPi → arachidonate + ATP + CoA  (endoplasmic reticulum)
   Genes: ACSL4 or ACSBG1 or ACSL3 or ACSBG2 or SLC27A2 or ACSL1 or ACSL6 or ACSL5 or MEIKIN
   Evidence: PMID 8584017, 12525535, 11889465 Closed in the default model.

50. MAR02998, EC 6.2.1.3
   (7Z,10Z,13Z,16Z)-docosatetraenoyl-CoA + AMP + PPi → adrenic acid + ATP + CoA  (endoplasmic reticulum)
   Genes: ACSL4 or ACSBG1 or ACSL3 or ACSBG2 or SLC27A2 or ACSL1 or ACSL6 or ACSL5 or MEIKIN Closed in the default model.

51. MAR02999, EC 6.2.1.3
   (9Z,12Z,15Z,18Z)-TTA + ATP + CoA → (9Z,12Z,15Z,18Z)-tetracosatetraenoyl-CoA + AMP + PPi  (endoplasmic reticulum)
   Genes: ACSL4 or ACSBG1 or ACSL3 or ACSBG2 or SLC27A2 or ACSL1 or ACSL6 or ACSL5 or MEIKIN Closed in the default model.

52. MAR03000, EC 6.2.1.3
   (6Z,9Z,12Z,15Z,18Z)-TPA + ATP + CoA → (6Z,9Z,12Z,15Z,18Z)-tetracosapentaenoyl-CoA + AMP + PPi  (endoplasmic reticulum)
   Genes: ACSL4 or ACSBG1 or ACSL3 or ACSBG2 or SLC27A2 or ACSL1 or ACSL6 or ACSL5 or MEIKIN
   Evidence: PMID 10479480, 9784915, 10479480, 9784915 Closed in the default model.

53. MAR03001, EC 6.2.1.3
   (4Z,7Z,10Z,13Z,16Z)-DPA + ATP + CoA → (4Z,7Z,10Z,13Z,16Z)-docosapentaenoyl-CoA + AMP + PPi  (endoplasmic reticulum)
   Genes: ACSL4 or ACSBG1 or ACSL3 or ACSBG2 or SLC27A2 or ACSL1 or ACSL6 or ACSL5 or MEIKIN Closed in the default model.

54. MAR03002, EC 6.2.1.3
   (11Z,14Z)-eicosadienoic acid + ATP + CoA → (11Z,14Z)-eicosadienoyl-CoA + AMP + PPi  (endoplasmic reticulum)
   Genes: ACSL4 or ACSBG1 or ACSL3 or ACSBG2 or SLC27A2 or ACSL1 or ACSL6 or ACSL5 or MEIKIN Closed in the default model.

55. MAR03003, EC 6.2.1.3
   (13Z,16Z)-docosadienoic acid + ATP + CoA → (13Z,16Z)-docosadienoyl-CoA + AMP + PPi  (endoplasmic reticulum)
   Genes: ACSL4 or ACSBG1 or ACSL3 or ACSBG2 or SLC27A2 or ACSL1 or ACSL6 or ACSL5 or MEIKIN Closed in the default model.

Genes: ACSL4, ACSBG1, ACSL3, ACSBG2, SLC27A2, ACSL1, ACSL6, ACSL5, MEIKIN, ACOT2, ACOT4